Lreu_refined (Lactobacillus_reuteri_MM41A_GEM): Arginine and proline metabolism
Organism: Limosilactobacillus reuteri
13 reactions and 13 genes.
The model file names no subsystems; reactions are grouped by the subsystem or pathway that their identifiers have in BiGG, VMH, KEGG or MetaCyc, so a group may be only a fragment of its pathway.

- 4-Aminobutanoate + 2-Oxoglutarate -> L-Glutamate + Succinic semialdehyde in the cytosol. 4-aminobutyrate transaminase (EC 2.6.1.19), encoded by MBLCLPDI_00215 or MBLCLPDI_00215.
- ATP + L-Glutamate -> ADP + L-Glutamate 5-phosphate in the cytosol. Glutamate 5-kinase (EC 2.7.2.11), encoded by MBLCLPDI_00376.
- L-Glutamate 5-phosphate + H+ + NADPH -> L-Glutamate 5-semialdehyde + NADP+ + Phosphate in the cytosol. Glutamate-5-semialdehyde dehydrogenase (EC 1.2.1.41), encoded by MBLCLPDI_00375.
- L-Glutamate 5-semialdehyde <-> 1-Pyrroline-5-carboxylate + H2O + H+ in the cytosol. L-glutamate 5-semialdehyde dehydratase (spontaneous), no gene assigned.
- 1-Pyrroline-5-carboxylate + 2 H+ + NADPH -> NADP+ + L-Proline in the cytosol. Pyrroline-5-carboxylate reductase (EC 1.5.1.2), encoded by MBLCLPDI_00374.
- 2-Oxoglutarate + L Ornithine <-> L-Glutamate 5-semialdehyde + L-Glutamate in the cytosol. Ornithine transaminase (EC 2.6.1.13), encoded by MBLCLPDI_00215.
- H2O + NAD+ + Succinic semialdehyde -> 2 H+ + NADH + Succinate in the cytosol. Succinate-semialdehyde dehydrogenase (NAD) (EC 1.2.1.16, 1.2.1.24), encoded by MBLCLPDI_00036.
- H2O + NADP+ + Succinic semialdehyde -> 2 H+ + NADPH + Succinate in the cytosol. Succinate-semialdehyde dehydrogenase (NADP) (EC 1.2.1.16, 1.2.1.79), encoded by MBLCLPDI_00036 or MBLCLPDI_00036.
- 2 ATP + L-Glutamine + H2O + Bicarbonate -> 2 ADP + Carbamoyl phosphate + L-Glutamate + 2 H+ + Phosphate in the cytosol. Carbamoyl-phosphate synthase (glutamine-hydrolysing) (EC 6.3.5.5), encoded by ((MBLCLPDI_00090 and MBLCLPDI_00091) or (MBLCLPDI_01017 and MBLCLPDI_01018)) or ((MBLCLPDI_00090 and MBLCLPDI_00091) or (MBLCLPDI_00090 and MBLCLPDI_00091)).
- Carbamoyl phosphate + L Ornithine <-> L-Citrulline + H+ + Phosphate in the cytosol. Ornithine carbamoyltransferase (EC 2.1.3.3), encoded by MBLCLPDI_00468 or MBLCLPDI_00468.
- L-Aspartate + ATP + L-Citrulline -> AMP + N(omega)-(L-Arginino)succinate + H+ + Diphosphate in the cytosol. Argininosuccinate synthase (EC 6.3.4.5), encoded by MBLCLPDI_00819.
- N(omega)-(L-Arginino)succinate <-> L-Arginine + Fumarate in the cytosol. Argininosuccinate lyase (EC 4.3.2.1), encoded by MBLCLPDI_00820.
- L-Arginine + H2O -> L-Citrulline + Ammonium in the cytosol. arginine deiminase (EC 3.5.3.6), encoded by MBLCLPDI_00494.